Organism: Homo sapiens
Category: Metabolic

## Reactions and transport
1. NADH + Dihydroxyacetone phosphate + Hydrogen Ion => NAD + Glycerol 3-phosphate; catalysed by Glycerol-3-phosphate dehydrogenase [NAD(+)], cytoplasmic (GPD1)
2. Isodocosanoyl-CoA + Glycerol 3-phosphate => Coenzyme A + LPA(i-22:0/0:0); catalysed by Glycerol-3-phosphate acyltransferase 1, mitochondrial (GPAM)
3. LPA(i-22:0/0:0) + Tetradecanoyl-CoA => Coenzyme A + PA(i-22:0/14:0); catalysed by 1-acyl-sn-glycerol-3-phosphate acyltransferase alpha (AGPAT1)
4. PA(i-22:0/14:0) + Water => DG(i-22:0/14:0/0:0) + Phosphate; catalysed by Phosphatidate phosphatase LPIN1 (LPIN1)
5. DG(i-22:0/14:0/0:0) + Isoheneicosanoyl-CoA => Coenzyme A + TG(i-22:0/14:0/i-21:0); catalysed by Diacylglycerol O-acyltransferase 1 (DGAT1)

## Linked pathways
Glycolysis via Dihydroxyacetone phosphate

## Proteins
Glycerol-3-phosphate acyltransferase 1, mitochondrial (GPAM, Q9HCL2); Glycerol-3-phosphate dehydrogenase [NAD(+)], cytoplasmic (GPD1, P21695); 1-acyl-sn-glycerol-3-phosphate acyltransferase alpha (AGPAT1, Q99943); Diacylglycerol O-acyltransferase 1 (DGAT1, O75907); Phosphatidate phosphatase LPIN1 (LPIN1, Q14693)

## Metabolites
Coenzyme A; DG(i-22:0/14:0/0:0); Dihydroxyacetone phosphate; Glycerol 3-phosphate; Hydrogen Ion; Isodocosanoyl-CoA; Isoheneicosanoyl-CoA; LPA(i-22:0/0:0); NAD; NADH; PA(i-22:0/14:0); Phosphate; TG(i-22:0/14:0/i-21:0); Tetradecanoyl-CoA; Water

## Description
A triglyceride (TG, triacylglycerol, TAG, or triacylglyceride) is an ester derived from glycerol and three fatty acids. Triglycerides are the main constituents of body fat in humans and other animals, as well as vegetable fat. They are also present in the blood to enable the bidirectional transference of adipose fat and blood glucose from the liver, and are a major component of human skin oils. (Wikipedia) De novo biosynthesis of triglycerides is also known as the phosphatidic acid pathway, and it is mainly associated with the liver and adipose tissue. All membrane-localized enzymes are coloured dark green in the image. First, dihydroxyacetone phosphate (or glycerone phosphate) from glycolysis is used by the cytosolic enzyme glycerol-3-phosphate dehydrogenase [NAD(+)] to synthesize sn-glycerol 3-phosphate. Second, the mitochondrial outer membrane enzyme glycerol-3-phosphate acyltransferase esterifies an acyl-group to the sn-1 position of sn-glycerol 3-phosphate to form 1-acyl-sn-glycerol 3-phosphate (lysophosphatidic acid or LPA). The next three steps are localized to the endoplasmic reticulum membrane. The enzyme 1-acyl-sn-glycerol-3-phosphate acyltransferase converts LPA into phosphatidic acid (1,2-diacyl-sn-glycerol 3-phosphate) by esterifying an acyl-group to the sn-2 position of the glycerol backbone. Next, magnesium-dependent phosphatidate phosphatase catalyzes the conversion of phosphatidic acid into diacylglycerol. Last, the enzyme diacylglycerol O-acyltransferase synthesizes triacylglycerol from diacylglycerol and a fatty acyl-CoA.

## References
PMID 18238778, PMID 21873652, PMID 16214399, PMID 8944226, PMID 24549054, PMID 7772607, PMID 14702039, PMID 17974005

Pathway: De Novo Triacylglycerol Biosynthesis TG(i-22:0/14:0/i-21:0) (SMP0041693, PW042597)